A KEGG organism pathway
Organism: Francisella tularensis subsp. holarctica FSC200 (Prokaryotes > Bacteria > other Gammaproteobacteria > Francisella)
Derived from the reference map by orthology, which does not show that the pathway is active here.

[Reaction sequence 1 (genes listed for only part of it)]
(1) L-Glutamate => L-Glutamyl-tRNA(Glu). tRNA(Glu) + L-Glutamate + ATP <=> L-Glutamyl-tRNA(Glu) + Diphosphate + AMP (R05578, EC 6.1.1.17). Catalysed by glutamyl-tRNA synthetase: gltX (FTS_0214).
(2) L-Glutamyl-tRNA(Glu) => (S)-4-Amino-5-oxopentanoate. L-Glutamyl-tRNA(Glu) + NADPH + H+ <=> (S)-4-Amino-5-oxopentanoate + tRNA(Glu) + NADP+ (R04109, EC 1.2.1.70). Catalysed by glutamyl-tRNA reductase: hemA (FTS_1679).
(3) (S)-4-Amino-5-oxopentanoate => 5-Aminolevulinate. 5-Aminolevulinate <=> (S)-4-Amino-5-oxopentanoate (R02272, EC 5.4.3.8). Catalysed by glutamate-1-semialdehyde 2,1-aminomutase: hemL (FTS_1255).
(4) 5-Aminolevulinate => Porphobilinogen. 2 5-Aminolevulinate <=> Porphobilinogen + 2 H2O (R00036, EC 4.2.1.24). Catalysed by porphobilinogen synthase: hemB (FTS_1562).
(5) Porphobilinogen => Hydroxymethylbilane. 4 Porphobilinogen + H2O <=> Hydroxymethylbilane + 4 Ammonia (R00084, EC 2.5.1.61). Catalysed by hydroxymethylbilane synthase: hemC (FTS_0132).
(6) Hydroxymethylbilane => Uroporphyrinogen III. Hydroxymethylbilane <=> Uroporphyrinogen III + H2O (R03165, EC 4.2.1.75). Catalysed by uroporphyrinogen-III synthase: hemD (FTS_0653).
(7) Uroporphyrinogen III => Coproporphyrinogen III. Uroporphyrinogen III <=> Coproporphyrinogen III + 4 CO2 (R03197, EC 4.1.1.37). Catalysed by uroporphyrinogen decarboxylase: hemE (FTS_1769).
(8) Coproporphyrinogen III => Protoporphyrinogen IX. Coproporphyrinogen III + Oxygen <=> Protoporphyrinogen IX + 2 CO2 + 2 H2O (R03220, EC 1.3.3.3). Catalysed by coproporphyrinogen III oxidase: hemF (FTS_0997).
(9) Protoporphyrinogen IX => Protoporphyrin. Reaction R03222 or R09489 or R12605. No gene is listed for this step.
(10) Protoporphyrin => Heme. Protoporphyrin + Fe2+ <=> Heme + 2 H+ (R00310, EC 4.98.1.1). Catalysed by protoporphyrin/coproporphyrin ferrochelatase: hemH (FTS_0813).

[Further reactions]
Coproporphyrin III => Fe-coproporphyrin III. Fe-coproporphyrin III + 2 H+ <=> Coproporphyrin III + Fe2+ (R11329, EC 4.99.1.9). Catalysed by protoporphyrin/coproporphyrin ferrochelatase: hemH.
Uroporphyrinogen I => Coproporphyrinogen I. Uroporphyrinogen I <=> Coproporphyrinogen I + 4 CO2 (R04972, EC 4.1.1.37). Catalysed by uroporphyrinogen decarboxylase: hemE.
Fe2+ => Fe3+. Oxygen + 4 Fe2+ + 4 H+ <=> 4 Fe3+ + 2 H2O (R00078, EC 1.16.3.1). Catalysed by bacterioferritin: bfr (FTS_0617).
Heme => Heme O. Heme + H2O + trans,trans-Farnesyl diphosphate <=> Heme O + Diphosphate (R07411, EC 2.5.1.141). Catalysed by heme o synthase: cyoE (FTS_0191).

Name of this pathway: Porphyrin metabolism - Francisella tularensis subsp. holarctica FSC200
KEGG pathway fti00860
Class: Metabolism > Metabolism of cofactors and vitamins
